One subsystem of Path2Models BMID000000142677, a genome-scale metabolic model of Methanoculleus bourgensis (strain ATCC 43281 / DSM 3045 / OCM 15 / MS2): 9 reactions and 10 genes.
The model assigns no subsystems; reactions are grouped by the KEGG pathway of their KEGG reaction, so a group may be only a fragment of its pathway. Arrows are two-way because the pipeline did not curate directions.

1. 1-(5-phospho-D-ribosyl)-ATP:diphosphate phospho-alpha-D-ribosyl-transferase, EC 2.4.2.17
   ATP + 5-phosphoribosyl diphosphate <=> diphosphate(3-) + 1-(5-phospho-D-ribosyl)-ATP  (intracellular)
   Genes: hisG or hisG

2. Phosphoribosyl-ATP pyrophosphohydrolase, EC 3.6.1.31
   H(+) + diphosphate(3-) + 1-(5-phosphoribosyl)-5'-AMP <=> 1-(5-phospho-D-ribosyl)-ATP + H2O  (intracellular)
   Genes: hisE

3. 5-Amino-2-oxopentanoate:2-oxoglutarate aminotransferase, EC 2.6.1.9
   3-(imidazol-4-yl)-2-oxopropyl phosphate(2-) + L-glutamate <=> L-histidinol phosphate(1-) + 2-oxoglutarate  (intracellular)
   Genes: hisC

4. D-erythro-1-(Imidazol-4-yl)glycerol 3-phosphate hydro-lyase, EC 4.2.1.19
   3-(imidazol-4-yl)-2-oxopropyl phosphate(2-) + H2O <=> D-erythro-1-(imidazol-4-yl)glycerol 3-phosphate(2-)  (intracellular)
   Genes: hisB

5. R04558, EC 2.4.2.-, 4.1.3.-
   H(+) + D-erythro-1-(imidazol-4-yl)glycerol 3-phosphate(2-) + 5-amino-1-(5-phospho-D-ribosyl)imidazole-4-carboxamide(2-) + L-glutamate <=> 5-[(5-phospho-1-deoxy-D-ribulos-1-ylimino)methylamino]-1-(5-phospho-D-ribosyl)imidazole-4-carboxamide + L-glutamine zwitterion  (intracellular)
   Genes: hisF or hisH

6. N-(5'-Phospho-D-ribosylformimino)-5-amino-1- (5''-phospho-D-ribosyl)-4-imidazolecarboxamide ketol-isomerase, EC 5.3.1.16
   1-(5-phospho-D-ribosyl)-5-[(5-phospho-D-ribosylamino)methylideneamino]imidazole-4-carboxamide(4-) <=> 5-[(5-phospho-1-deoxy-D-ribulos-1-ylimino)methylamino]-1-(5-phospho-D-ribosyl)imidazole-4-carboxamide  (intracellular)
   Genes: BN140_RS03940 or hisA

7. 1-(5-phospho-D-ribosyl)-AMP 1,6-hydrolase, EC 3.5.4.19
   1-(5-phospho-D-ribosyl)-5-[(5-phospho-D-ribosylamino)methylideneamino]imidazole-4-carboxamide(4-) <=> 1-(5-phosphoribosyl)-5'-AMP + H2O  (intracellular)
   Genes: hisI

8. L-histidinal:NAD+ oxidoreductase, EC 1.1.1.23
   H2O + L-histidinal + NAD(+) <=> 2 H(+) + NADH(2-) + L-histidine zwitterion  (intracellular)
   Genes: hisD

9. L-Histidinol:NAD+ oxidoreductase, EC 1.1.1.23
   H(+) + NADH(2-) + L-histidinal <=> L-histidinol(1+) + NAD(+)  (intracellular)
   Genes: hisD

Genes: hisG, hisD, hisC, hisB, BN140_RS03940, hisA, hisI, hisE, hisF, hisH

Subsystem: Histidine metabolism